Pathway: Biosynthesis of unsaturated fatty acids - Vibrio vulnificus MO6-24/O
KEGG pathway vvm01040
Organism: Vibrio vulnificus MO6-24/O (Prokaryotes > Bacteria > other Gammaproteobacteria > Vibrio)
Genes are placed on KEGG's reference pathway by orthology. The organism may not use every step.
Only part of this genome's gene assignments is listed here.
Class: Metabolism > Lipid metabolism

Reactions
* Palmitoyl-CoA => Hexadecanoic acid. Palmitoyl-CoA + H2O <=> CoA + Hexadecanoic acid (R01274, EC 3.1.2.2, 3.1.2.-). Catalysed by acyl-CoA thioesterase I: VVMO6_03759; acyl-CoA thioesterase: VVMO6_02005.
* Stearoyl-CoA => Oleoyl-CoA. Stearoyl-CoA + 2 Ferrocytochrome b5 + Oxygen + 2 H+ <=> Oleoyl-CoA + 2 Ferricytochrome b5 + 2 H2O (R02222, EC 1.14.19.1). Catalysed by stearoyl-CoA desaturase (Delta-9 desaturase): VVMO6_03518.
* Palmitoyl-CoA => Palmitoleoyl-CoA. Palmitoyl-CoA + 2 Ferrocytochrome b5 + Oxygen + 2 H+ <=> Palmitoleoyl-CoA + 2 Ferricytochrome b5 + 2 H2O (R12173, EC 1.14.19.1). Catalysed by stearoyl-CoA desaturase (Delta-9 desaturase): VVMO6_03518.
